One subsystem of 28137.14 (emmamglass/PATHGENN), a genome-scale metabolic model of Prevotella veroralis: 10 reactions and 12 genes.
The model file names no subsystems; reactions are grouped by the subsystem or pathway that their identifiers have in BiGG, VMH, KEGG or MetaCyc, so a group may be only a fragment of its pathway.
Gene identifiers with a prefix, such as plen:EIM92_08715, appear to be sequence matches in KEGG and can belong to other species.

1. 5-amino-6-(5-phosphoribitylamino)uracil phosphatase, EC 3.1.3.-, 3.1.3.104
   5-Amino-6--5-phosphoribitylaminouracil + H2O → 4--1-D-Ribitylamino-5-aminouracil + Phosphate  (cytosol)
   Genes: plen:EIM92_08715 or tbn:TBH_C2646 or sje:AAV35_001515 or erm:EYR00_04730

2. 5-amino-6-(D-ribitylamino)uracil butanedionetransferase, EC 2.5.1.78
   4--1-D-Ribitylamino-5-aminouracil + 3-4-dihydroxy-2-butanone4-phosphate → 6-7-Dimethyl-8--1-D-ribityllumazine + 2 H2O + Phosphate + H+  (cytosol)
   Genes: pfus:ADJ77_09565

3. 6,7-Dimethyl-8-(1-D-ribityl)lumazine:6,7-dimethyl-8-(1-D-ribityl), EC 2.5.1.9
   H+ + 2 6-7-Dimethyl-8--1-D-ribityllumazine → Riboflavin + 4--1-D-Ribitylamino-5-aminouracil  (cytosol)
   Genes: pmz:HMPREF0659_A6707

4. ATP:riboflavin 5'-phosphotransferase, EC 2.7.1.26
   ATP + Riboflavin ⇌ ADP + FMN  (cytosol)
   Genes: sbr:SY1_23010 or pmz:HMPREF0659_A7207

5. Fmn Hydrolase, EC 3.1.3.-, 3.1.3.102, 3.1.3.2
   FMN + H2O → Riboflavin + Phosphate + H+  (cytosol)
   Genes: tbn:TBH_C2646 or pfus:ADJ77_08240 or erm:EYR00_04730

6. ATP:FMN adenylyltransferase, EC 2.7.7.2
   ATP + FMN → PPi + FAD  (cytosol)
   Genes: sbr:SY1_23010 or pmz:HMPREF0659_A7207

7. 3,4-Dihydroxy-2-butanone 4-phosphate synthase, EC 4.1.99.12
   D-Ribulose5-phosphate → 3-4-dihydroxy-2-butanone4-phosphate + Formate + H+  (cytosol)
   Genes: pcre:NCTC12858_01459 or pfus:ADJ77_04315

8. GTP 7,8-8,9-dihydrolase (diphosphate-forming), EC 3.5.4.25
   3 H2O + GTP → 2,5-Diamino-6-(5'-phosphoribosylamino)-4-pyrimidineone + PPi + Formate + 3 H+  (cytosol)
   Genes: pcre:NCTC12858_01459 or pfus:ADJ77_04315

9. 2,5-Diamino-6-hydroxy-4-(5-phosphoribosylamino)-pyrimidine 2-aminohydrolase, EC 3.5.4.26
   H2O + H+ + 2,5-Diamino-6-(5'-phosphoribosylamino)-4-pyrimidineone → 5-Amino-6--5-phosphoribosylaminouracil + NH3  (cytosol)
   Genes: pfus:ADJ77_07365

10. 5-Amino-6-(5-Phosphoribitylamino)Uracil:Nadp+ 1'-Oxidoreductase, EC 1.1.1.193
   NADP + 5-Amino-6--5-phosphoribitylaminouracil ⇌ NADPH + H+ + 5-Amino-6--5-phosphoribosylaminouracil  (cytosol)
   Genes: pfus:ADJ77_07365

Genes: plen:EIM92_08715, tbn:TBH_C2646, sje:AAV35_001515, erm:EYR00_04730, pfus:ADJ77_08240, pcre:NCTC12858_01459, pfus:ADJ77_04315, sbr:SY1_23010, pmz:HMPREF0659_A7207, pfus:ADJ77_09565, pfus:ADJ77_07365, pmz:HMPREF0659_A6707

Subsystem: Riboflavin metabolism